One subsystem of Capnocytophaga_2 (cgj-tang/MAMBO_MCMC_run), a genome-scale metabolic model of an organism or community that the file does not name: 7 reactions and 6 genes.
The model file names no subsystems; reactions are grouped by the subsystem or pathway that their identifiers have in BiGG, VMH, KEGG or MetaCyc, so a group may be only a fragment of its pathway.

- LL-2,6-Diaminopimelate <=> meso-2,6-Diaminopimelate in the cytosol_0. LL-2,6-Diaminoheptanedioate 2-epimerase (EC 5.1.1.7), encoded by kb|g.2244.peg.1642.
- ATP + meso-2,6-Diaminopimelate + UDP-N-acetylmuramoyl-L-alanyl-D-glutamate => ADP + Phosphate + H+ + UDP-N-acetylmuramoyl-L-alanyl-D-gamma-glutamyl-meso-2-6-diaminopimelate in the cytosol_0. UDP-N-acetylmuramoyl-L-alanyl-D-glutamate:meso-2,6- (EC 6.3.2.13), encoded by kb|g.2244.peg.2225.
- ATP + Ala-Ala + UDP-N-acetylmuramoyl-L-alanyl-D-gamma-glutamyl-meso-2-6-diaminopimelate => ADP + Phosphate + H+ + UDP-N-acetylmuramoyl-L-alanyl-D-glutamyl-6-carboxy-L-lysyl-D-alanyl- D-alanine in the cytosol_0. UDP-N-acetylmuramoyl-L-alanyl-D-glutamyl-meso-2,6- (EC 6.3.2.10, 6.3.2.15), encoded by kb|g.2244.peg.2114.
- H+ + meso-2,6-Diaminopimelate <=> CO2 + L-Lysine in the cytosol_0. meso-2,6-Diaminoheptanedioate carboxy-lyase (EC 4.1.1.20), encoded by kb|g.2244.peg.935.
- CoA + N-Succinyl-L-2-amino-6-oxopimelate => H2O + Succinyl-CoA + tetrahydrodipicolinate in the cytosol_0. Succinyl-CoA:2,3,4,5-tetrahydropyridine-2,6-dicarboxylate (EC 2.3.1.117), encoded by kb|g.2244.peg.474.
- NADP + tetrahydrodipicolinate <=> NADPH + H+ + Dihydrodipicolinate in the cytosol_0. 2,3,4,5-Tetrahydrodipicolinate:NADP+ oxidoreductase (EC 1.3.1.26), encoded by kb|g.2244.peg.162.
- L-2-Amino-6-oxopimelate => H2O + H+ + tetrahydrodipicolinate in the cytosol_0. rxn03012 (EC 3.5.99.-), encoded by unknown gene.

Genes: kb|g.2244.peg.2114, kb|g.2244.peg.1642, kb|g.2244.peg.2225, kb|g.2244.peg.935, kb|g.2244.peg.474, kb|g.2244.peg.162

Subsystem: Lysine biosynthesis